Pathway: Metabolic pathways - Streptomyces tabacisoli (part 2 of 5)
KEGG pathway stac01100
Organism: Streptomyces tabacisoli (Prokaryotes > Bacteria > Actinomycetota > Streptomyces)
Derived from the reference map by orthology, which does not show that the pathway is active here.
Only part of this genome's gene assignments is listed here.

Ornithine-ammonia cycle (module M00978, complete in this genome):
6. L-Arginine <=> CO2 + Ammonia. L-Arginine + 2 H2O <=> L-Ornithine + CO2 + 2 Ammonia (R13308, EC 3.5.3.27). Catalysed by arginine dihydrolase: ddaH (ABII15_11645).

Citrate cycle, first carbon oxidation, oxaloacetate => 2-oxoglutarate (module M00010, complete in this genome):
1. Oxaloacetate + Acetyl-CoA <=> Citrate. Citrate + CoA <=> Acetyl-CoA + H2O + Oxaloacetate (R00351, EC 2.3.3.1). Catalysed by citrate synthase: ABII15_14175, ABII15_28915.
2. Citrate <=> Isocitrate. Citrate <=> cis-Aconitate + H2O (R01325, EC 4.2.1.3). Catalysed by aconitate hydratase A / 2-methylisocitrate dehydratase: acnA (ABII15_29570). Then: Isocitrate <=> cis-Aconitate + H2O (R01900, EC 4.2.1.3). Catalysed by aconitate hydratase A / 2-methylisocitrate dehydratase: acnA. Alternatively: Citrate <=> Isocitrate (R01324, EC 4.2.1.3). Catalysed by aconitate hydratase A / 2-methylisocitrate dehydratase: acnA.
3. Isocitrate <=> 2-Oxoglutarate. Reaction R01899 then R00268 or R00267 or R00709.

UDP-Glc biosynthesis, Glc => UDP-Glc (module M00549, complete in this genome):
1. alpha-D-Glucose <=> alpha-D-Glucose 6-phosphate. Reaction R01786 (ABII15_10925, ABII15_21270, ABII15_31170), as in step 1 of module M00001. Alternatively: Reaction R02189 (ppgK), as in step 1 of module M00001.
2. alpha-D-Glucose 6-phosphate <=> D-Glucose 1-phosphate. D-Glucose 1-phosphate <=> alpha-D-Glucose 6-phosphate (R00959, EC 5.4.2.2). Catalysed by phosphoglucomutase: pgm (ABII15_37485).
3. D-Glucose 1-phosphate <=> UDP-glucose. UTP + D-Glucose 1-phosphate <=> Diphosphate + UDP-glucose (R00289, EC 2.7.7.9). Catalysed by UTP--glucose-1-phosphate uridylyltransferase: galU (ABII15_16630), galU (ABII15_29740).

Glycine cleavage system (module M00621, complete in this genome):
1. Glycine + Lipoylprotein <=> [Protein]-S8-aminomethyldihydrolipoyllysine + CO2 (R03425, EC 1.4.4.2). Catalysed by glycine cleavage system P protein (glycine dehydrogenase): gcvP (ABII15_06020).
2. [Protein]-S8-aminomethyldihydrolipoyllysine + Tetrahydrofolate <=> Dihydrolipoylprotein + 5,10-Methylenetetrahydrofolate + Ammonia (R04125, EC 2.1.2.10). Catalysed by glycine cleavage system T protein (aminomethyltransferase): gcvT (ABII15_26855).
3. Dihydrolipoylprotein <=> Lipoylprotein. Dihydrolipoylprotein + NAD+ <=> Lipoylprotein + NADH + H+ (R03815, EC 1.8.1.4). Catalysed by dihydrolipoyl dehydrogenase: lpdA.
4. From the substrate of step 2: Glycine + Tetrahydrofolate <=> Ammonia + 5,10-Methylenetetrahydrofolate. Glycine + Tetrahydrofolate + NAD+ <=> 5,10-Methylenetetrahydrofolate + Ammonia + CO2 + NADH + H+ (R01221, EC 1.4.1.27). Catalysed by glycine cleavage system P protein (glycine dehydrogenase): gcvP; dihydrolipoyl dehydrogenase: lpdA; glycine cleavage system T protein (aminomethyltransferase): gcvT; glycine cleavage system H protein: gcvH (ABII15_26850).

Leucine biosynthesis, 2-oxoisovalerate => 2-oxoisocaproate (module M00432, complete in this genome):
1. 3-Methyl-2-oxobutanoic acid + Acetyl-CoA <=> alpha-Isopropylmalate. alpha-Isopropylmalate + CoA <=> Acetyl-CoA + 3-Methyl-2-oxobutanoic acid + H2O (R01213, EC 2.3.3.13). Catalysed by 2-isopropylmalate synthase: leuA (ABII15_13015), leuA (ABII15_26810), cimA (ABII15_27210).
2. alpha-Isopropylmalate => (2R,3S)-3-Isopropylmalate. alpha-Isopropylmalate <=> 2-Isopropylmaleate + H2O (R03968, EC 4.2.1.33). Catalysed by 3-isopropylmalate/(R)-2-methylmalate dehydratase large subunit: leuC (ABII15_27410); 3-isopropylmalate/(R)-2-methylmalate dehydratase small subunit: leuD (ABII15_27415). Then: (2R,3S)-3-Isopropylmalate <=> 2-Isopropylmaleate + H2O (R04001, EC 4.2.1.33). Catalysed by 3-isopropylmalate/(R)-2-methylmalate dehydratase large subunit: leuC; 3-isopropylmalate/(R)-2-methylmalate dehydratase small subunit: leuD.
3. (2R,3S)-3-Isopropylmalate <=> 4-Methyl-2-oxopentanoate. (2R,3S)-3-Isopropylmalate + NAD+ <=> (2S)-2-Isopropyl-3-oxosuccinate + NADH + H+ (R04426, EC 1.1.1.85). Catalysed by 3-isopropylmalate dehydrogenase: ABII15_27135. Then: 4-Methyl-2-oxopentanoate + CO2 <=> (2S)-2-Isopropyl-3-oxosuccinate (R01652). Non-enzymatic.

Lipoic acid biosynthesis, plants and bacteria, octanoyl-ACP => dihydrolipoyl-E2/H (module M00881, complete in this genome):
1. Octanoyl-[acp] <=> [Lipoyl-carrier protein E2]-N6-octanoyl-L-lysine. Octanoyl-[acp] + Lipoyl-carrier protein E2 <=> [Lipoyl-carrier protein E2]-N6-octanoyl-L-lysine + Acyl-carrier protein (R12427, EC 2.3.1.181). Catalysed by lipoyl(octanoyl) transferase: lipB (ABII15_11260).
2. [Lipoyl-carrier protein E2]-N6-octanoyl-L-lysine <=> Enzyme N6-(dihydrolipoyl)lysine. [Lipoyl-carrier protein E2]-N6-octanoyl-L-lysine + [Fe-S] cluster scaffold protein carrying a [4Fe-4S]2+ cluster + 2 S-Adenosyl-L-methionine + 2 Reduced [2Fe-2S] ferredoxin + 8 H+ <=> Enzyme N6-(dihydrolipoyl)lysine + [Fe-S] cluster scaffold protein + 2 Hydrogen sulfide + 4 Fe2+ + 2 L-Methionine + 2 5'-Deoxyadenosine + 2 Oxidized [2Fe-2S] ferredoxin (R12423, EC 2.8.1.8). Catalysed by lipoyl synthase: lipA (ABII15_11265).
3. From the substrate of step 1: Octanoyl-[acp] <=> [Glycine cleavage system H]-N6-octanoyl-L-lysine. Octanoyl-[acp] + Glycine cleavage system H <=> [Glycine cleavage system H]-N6-octanoyl-L-lysine + Acyl-carrier protein (R12428, EC 2.3.1.181). Catalysed by lipoyl(octanoyl) transferase: lipB.
4. [Glycine cleavage system H]-N6-octanoyl-L-lysine <=> Dihydrolipoylprotein. [Glycine cleavage system H]-N6-octanoyl-L-lysine + [Fe-S] cluster scaffold protein carrying a [4Fe-4S]2+ cluster + 2 S-Adenosyl-L-methionine + 2 Reduced [2Fe-2S] ferredoxin + 8 H+ <=> Dihydrolipoylprotein + [Fe-S] cluster scaffold protein + 2 Hydrogen sulfide + 4 Fe2+ + 2 L-Methionine + 2 5'-Deoxyadenosine + 2 Oxidized [2Fe-2S] ferredoxin (R12424, EC 2.8.1.8). Catalysed by lipoyl synthase: lipA.

Serine biosynthesis, glycerate-3P => serine (module M00020, complete in this genome):
1. 3-Phospho-D-glycerate <=> 3-Phosphonooxypyruvate. 3-Phospho-D-glycerate + NAD+ <=> 3-Phosphonooxypyruvate + NADH + H+ (R01513, EC 1.1.1.95). Catalysed by D-3-phosphoglycerate dehydrogenase / 2-oxoglutarate reductase: serA (ABII15_27075).
2. 3-Phosphonooxypyruvate <=> O-Phospho-L-serine. O-Phospho-L-serine + 2-Oxoglutarate <=> 3-Phosphonooxypyruvate + L-Glutamate (R04173, EC 2.6.1.52). Catalysed by phosphoserine aminotransferase: serC (ABII15_21605).
3. O-Phospho-L-serine <=> L-Serine. O-Phospho-L-serine + H2O <=> L-Serine + Orthophosphate (R00582, EC 3.1.3.3). Catalysed by phosphoserine phosphatase: serB (ABII15_08855).

C10-C20 isoprenoid biosynthesis, bacteria (module M00364, complete in this genome):
1. Dimethylallyl diphosphate + Isopentenyl diphosphate <=> Geranyl diphosphate. Dimethylallyl diphosphate + Isopentenyl diphosphate <=> Diphosphate + Geranyl diphosphate (R01658, EC 2.5.1.1). Catalysed by geranylgeranyl diphosphate synthase, type I: ABII15_25785.
2. Geranyl diphosphate + Isopentenyl diphosphate <=> trans,trans-Farnesyl diphosphate. Geranyl diphosphate + Isopentenyl diphosphate <=> Diphosphate + trans,trans-Farnesyl diphosphate (R02003, EC 2.5.1.10). Catalysed by geranylgeranyl diphosphate synthase, type I: ABII15_25785.
3. trans,trans-Farnesyl diphosphate + Isopentenyl diphosphate <=> Geranylgeranyl diphosphate. trans,trans-Farnesyl diphosphate + Isopentenyl diphosphate <=> Diphosphate + Geranylgeranyl diphosphate (R02061, EC 2.5.1.29). Catalysed by geranylgeranyl diphosphate synthase, type I: ABII15_25785.

Ornithine biosynthesis, glutamate => ornithine (module M00028, complete in this genome):
1. L-Glutamate <=> N-Acetyl-L-glutamate. Reaction R00259.
2. N-Acetyl-L-glutamate <=> N-Acetyl-L-glutamate 5-phosphate. ATP + N-Acetyl-L-glutamate <=> ADP + N-Acetyl-L-glutamate 5-phosphate (R02649, EC 2.7.2.8). Catalysed by acetylglutamate kinase: argB (ABII15_07185), argB (ABII15_38685).
3. N-Acetyl-L-glutamate 5-phosphate <=> N-Acetyl-L-glutamate 5-semialdehyde. N-Acetyl-L-glutamate 5-semialdehyde + Orthophosphate + NADP+ <=> N-Acetyl-L-glutamate 5-phosphate + NADPH + H+ (R03443, EC 1.2.1.38). Catalysed by N-acetyl-gamma-glutamyl-phosphate reductase: argC (ABII15_07195), argC (ABII15_38715).
4. N-Acetyl-L-glutamate 5-semialdehyde <=> N-Acetylornithine. N-Acetylornithine + 2-Oxoglutarate <=> N-Acetyl-L-glutamate 5-semialdehyde + L-Glutamate (R02283, EC 2.6.1.11). Catalysed by acetylornithine/N-succinyldiaminopimelate aminotransferase: ABII15_07180, ABII15_38705.
5. N-Acetylornithine <=> L-Ornithine. Reaction R00669 or R02282.

Adenine ribonucleotide biosynthesis, IMP => ADP,ATP (module M00049, complete in this genome):
1. IMP <=> N6-(1,2-Dicarboxyethyl)-AMP. Reaction R01135.
2. N6-(1,2-Dicarboxyethyl)-AMP <=> AMP. N6-(1,2-Dicarboxyethyl)-AMP <=> Fumarate + AMP (R01083, EC 4.3.2.2). Catalysed by adenylosuccinate lyase: purB.
3. AMP <=> ADP. ATP + AMP <=> 2 ADP (R00127, EC 2.7.4.3). Catalysed by adenylate kinase: ABII15_23020.
4. ADP <=> ATP. ATP + NDP <=> ADP + Nucleoside triphosphate (R00331, EC 2.7.4.6). Catalysed by nucleoside-diphosphate kinase: ndk.

Coenzyme A biosynthesis, pantothenate => CoA (module M00120, complete in this genome):
1. Pantothenate <=> D-4'-Phosphopantothenate. ATP + Pantothenate <=> ADP + D-4'-Phosphopantothenate (R03018, EC 2.7.1.33). Catalysed by type I pantothenate kinase: coaA (ABII15_23105).
2. D-4'-Phosphopantothenate <=> (R)-4'-Phosphopantothenoyl-L-cysteine. Reaction R04230 or R04231.
3. (R)-4'-Phosphopantothenoyl-L-cysteine <=> Pantetheine 4'-phosphate. Reaction R03269.
4. Pantetheine 4'-phosphate <=> Dephospho-CoA. ATP + Pantetheine 4'-phosphate <=> Diphosphate + Dephospho-CoA (R03035, EC 2.7.7.3). Catalysed by pantetheine-phosphate adenylyltransferase: coaD (ABII15_27515).
5. Dephospho-CoA <=> CoA. ATP + Dephospho-CoA <=> ADP + CoA (R00130, EC 2.7.1.24). Catalysed by dephospho-CoA kinase: coaE (ABII15_10080).

Biotin biosynthesis, pimeloyl-ACP/CoA => biotin (module M00123, complete in this genome):
1. Pimeloyl-[acyl-carrier protein] <=> 8-Amino-7-oxononanoate. Reaction R10124.
2. New starting compound: Pimeloyl-CoA <=> 8-Amino-7-oxononanoate. Reaction R03210.
3. 8-Amino-7-oxononanoate <=> 7,8-Diaminononanoate. S-Adenosyl-L-methionine + 8-Amino-7-oxononanoate <=> S-Adenosyl-4-methylthio-2-oxobutanoate + 7,8-Diaminononanoate (R03231, EC 2.6.1.62). Catalysed by adenosylmethionine---8-amino-7-oxononanoate aminotransferase: ABII15_05235.
4. 7,8-Diaminononanoate <=> Dethiobiotin. ATP + 7,8-Diaminononanoate + CO2 <=> ADP + Orthophosphate + Dethiobiotin (R03182, EC 6.3.3.3). Catalysed by dethiobiotin synthetase: bioD (ABII15_05240).
5. Dethiobiotin <=> Biotin. Dethiobiotin + Sulfur donor + 2 S-Adenosyl-L-methionine + 2 e- + 2 H+ <=> Biotin + 2 L-Methionine + 2 5'-Deoxyadenosine (R01078, EC 2.8.1.6). Catalysed by biotin synthase: bioB (ABII15_05230).

Galactose degradation, Leloir pathway, galactose => alpha-D-glucose-1P (module M00632, complete in this genome):
1. D-Galactose <=> alpha-D-Galactose. Reaction R10619.
2. alpha-D-Galactose <=> alpha-D-Galactose 1-phosphate. ATP + alpha-D-Galactose <=> ADP + alpha-D-Galactose 1-phosphate (R01092, EC 2.7.1.6). Catalysed by galactokinase: galK (ABII15_16410).
3. alpha-D-Galactose 1-phosphate + UDP-glucose <=> UDP-alpha-D-galactose + D-Glucose 1-phosphate. UDP-glucose + alpha-D-Galactose 1-phosphate <=> D-Glucose 1-phosphate + UDP-alpha-D-galactose (R00955, EC 2.7.7.12). Catalysed by UDPglucose--hexose-1-phosphate uridylyltransferase: galT (ABII15_16420).
4. UDP-alpha-D-galactose <=> UDP-glucose. UDP-glucose <=> UDP-alpha-D-galactose (R00291, EC 5.1.3.2). Catalysed by UDP-glucose 4-epimerase: galE (ABII15_33090).

Dissimilatory nitrate reduction, nitrate => ammonia (module M00530, complete in this genome):
1. Nitrate <=> Nitrite. Nitrite + Acceptor + H2O <=> Nitrate + Reduced acceptor (R00798, EC 1.7.99.-). Catalysed by nitrate reductase / nitrite oxidoreductase, alpha subunit: ABII15_32060; nitrate reductase / nitrite oxidoreductase, beta subunit: narH (ABII15_32055); nitrate reductase gamma subunit: narI (ABII15_32045). Alternatively: Nitrate + Hydroquinone <=> Nitrite + Quinone + H2O (R09497, EC 1.7.5.1). Catalysed by nitrate reductase / nitrite oxidoreductase, alpha subunit: ABII15_32060; nitrate reductase / nitrite oxidoreductase, beta subunit: narH; nitrate reductase gamma subunit: narI.
2. Nitrite <=> Ammonia. Ammonia + 3 NAD+ + 2 H2O <=> Nitrite + 3 NADH + 3 H+ (R00787, EC 1.7.1.15). Catalysed by nitrite reductase (NADH) large subunit: nirB (ABII15_12830); nitrite reductase (NADH) small subunit: nirD (ABII15_12835).

Pyruvate oxidation, pyruvate => acetyl-CoA (module M00307, complete in this genome):
1. Pyruvate + Thiamin diphosphate => 2-(alpha-Hydroxyethyl)thiamine diphosphate. Pyruvate + Thiamin diphosphate <=> 2-(alpha-Hydroxyethyl)thiamine diphosphate + CO2 (R00014, EC 1.2.4.1, 2.2.1.6). Catalysed by pyruvate dehydrogenase E1 component: aceE (ABII15_11195), aceE (ABII15_12420); acetolactate synthase I/III small subunit: ilvN.
2. 2-(alpha-Hydroxyethyl)thiamine diphosphate + Enzyme N6-(lipoyl)lysine <=> [Dihydrolipoyllysine-residue acetyltransferase] S-acetyldihydrolipoyllysine + Thiamin diphosphate (R03270, EC 1.2.4.1). Catalysed by pyruvate dehydrogenase E1 component: aceE.
3. [Dihydrolipoyllysine-residue acetyltransferase] S-acetyldihydrolipoyllysine => Acetyl-CoA + Enzyme N6-(dihydrolipoyl)lysine. Acetyl-CoA + Enzyme N6-(dihydrolipoyl)lysine <=> CoA + [Dihydrolipoyllysine-residue acetyltransferase] S-acetyldihydrolipoyllysine (R02569, EC 2.3.1.12). Catalysed by pyruvate dehydrogenase E2 component (dihydrolipoyllysine-residue acetyltransferase): sucB (ABII15_11185).
  Alternative to steps 1-3: Pyruvate <=> Acetyl-CoA. Pyruvate + CoA + NAD+ <=> Acetyl-CoA + CO2 + NADH + H+ (R00209, EC 1.2.1.104). Catalysed by pyruvate dehydrogenase E1 component: aceE; dihydrolipoyl dehydrogenase: lpdA; pyruvate dehydrogenase E2 component (dihydrolipoyllysine-residue acetyltransferase): sucB. Alternatively: 2 Reduced ferredoxin + Acetyl-CoA + CO2 + 2 H+ <=> 2 Oxidized ferredoxin + Pyruvate + CoA (R01196, EC 1.2.7.11). Catalysed by 2-oxoglutarate/2-oxoacid ferredoxin oxidoreductase subunit beta: ABII15_22560.
4. Enzyme N6-(dihydrolipoyl)lysine <=> Enzyme N6-(lipoyl)lysine. Reaction R07618 (lpdA), as in step 3 of module M00011.

Assimilatory sulfate reduction, sulfate => H2S (module M00176, complete in this genome):
1. Sulfate <=> Adenylyl sulfate. ATP + Sulfate <=> Diphosphate + Adenylyl sulfate (R00529, EC 2.7.7.4). Catalysed by sulfate adenylyltransferase subunit 1: ABII15_30095; sulfate adenylyltransferase subunit 2: cysD (ABII15_30100).
2. Adenylyl sulfate <=> 3'-Phosphoadenylyl sulfate. ATP + Adenylyl sulfate <=> ADP + 3'-Phosphoadenylyl sulfate (R00509, EC 2.7.1.25). Catalysed by adenylylsulfate kinase: cysC (ABII15_30105).
3. 3'-Phosphoadenylyl sulfate <=> Sulfite. Reaction R02021.
4. Sulfite <=> Hydrogen sulfide. Reaction R00858 or R00859.

GDP-Man biosynthesis, Fru-6P => GDP-Man (module M01000, complete in this genome):
1. D-Fructose 6-phosphate <=> D-Mannose 6-phosphate. D-Mannose 6-phosphate <=> D-Fructose 6-phosphate (R00772, EC 5.3.1.8). Catalysed by mannose-6-phosphate isomerase: manA (ABII15_15735).
2. D-Mannose 6-phosphate <=> D-Mannose 1-phosphate. Reaction R01818.
3. D-Mannose 1-phosphate <=> GDP-mannose. GTP + D-Mannose 1-phosphate <=> Diphosphate + GDP-mannose (R00885, EC 2.7.7.13). Catalysed by mannose-1-phosphate guanylyltransferase: ABII15_15805.

Methionine biosynthesis, aspartate => homoserine => methionine (module M00017, partly present):
1. L-Aspartate <=> 4-Phospho-L-aspartate. Reaction R00480.
2. 4-Phospho-L-aspartate <=> L-Aspartate 4-semialdehyde. Reaction R02291 (ABII15_13635), as in step 2 of module M00016.
3. L-Aspartate 4-semialdehyde <=> L-Homoserine. Reaction R01773 or R01775.
4. L-Homoserine <=> O-Succinyl-L-homoserine. Succinyl-CoA + L-Homoserine <=> CoA + O-Succinyl-L-homoserine (R01777, EC 2.3.1.46). Catalysed by homoserine O-acetyltransferase/O-succinyltransferase: ABII15_37930.
5. O-Succinyl-L-homoserine <=> L-Cystathionine. O-Succinyl-L-homoserine + L-Cysteine <=> L-Cystathionine + Succinate (R03260, EC 2.5.1.48). Catalysed by cystathionine gamma-synthase: ABII15_24445.
6. From the product of step 3: L-Homoserine <=> O-Phospho-L-homoserine. ATP + L-Homoserine <=> ADP + O-Phospho-L-homoserine (R01771, EC 2.7.1.39). Catalysed by homoserine kinase: thrB (ABII15_26145).
7. O-Phospho-L-homoserine <=> L-Cystathionine. Reaction R13363.
8. L-Cystathionine <=> L-Homocysteine. L-Cystathionine + H2O <=> L-Homocysteine + Ammonia + Pyruvate (R01286, EC 4.4.1.13). Catalysed by cysteine-S-conjugate beta-lyase: ABII15_18095.
9. L-Homocysteine <=> L-Methionine. 5-Methyltetrahydrofolate + L-Homocysteine <=> Tetrahydrofolate + L-Methionine (R00946, EC 2.1.1.13). Catalysed by 5-methyltetrahydrofolate--homocysteine methyltransferase: metH (ABII15_07600), metH (ABII15_38870). Alternatively: 5-Methyltetrahydropteroyltri-L-glutamate + L-Homocysteine <=> Tetrahydropteroyltri-L-glutamate + L-Methionine (R04405, EC 2.1.1.14). Catalysed by 5-methyltetrahydropteroyltriglutamate--homocysteine methyltransferase: metE (ABII15_33520).

Siroheme biosynthesis, glutamyl-tRNA => siroheme (module M00846, partly present):
1. L-Glutamyl-tRNA(Glu) <=> (S)-4-Amino-5-oxopentanoate. Reaction R04109.
2. (S)-4-Amino-5-oxopentanoate <=> 5-Aminolevulinate. Reaction R02272.
3. 5-Aminolevulinate <=> Porphobilinogen. Reaction R00036 (hemB), as in step 4 of module M00121.
4. Porphobilinogen <=> Hydroxymethylbilane. Reaction R00084 (hemC), as in step 5 of module M00121.
5. Hydroxymethylbilane <=> Uroporphyrinogen III. Reaction R03165 (ABII15_15335, ABII15_16990), as in step 6 of module M00121.
6. Uroporphyrinogen III <=> Precorrin 2. 2 S-Adenosyl-L-methionine + Uroporphyrinogen III <=> 2 S-Adenosyl-L-homocysteine + Precorrin 2 (R03194, EC 2.1.1.107). Catalysed by uroporphyrin-III C-methyltransferase / precorrin-2 dehydrogenase / sirohydrochlorin ferrochelatase: cobA (ABII15_07020); uroporphyrinogen III methyltransferase / synthase: ABII15_16990.
7. Precorrin 2 <=> Sirohydrochlorin. Precorrin 2 + NAD+ <=> Sirohydrochlorin + NADH + H+ (R03947, EC 1.3.1.76). Catalysed by uroporphyrin-III C-methyltransferase / precorrin-2 dehydrogenase / sirohydrochlorin ferrochelatase: cobA.
8. Sirohydrochlorin <=> Siroheme. Siroheme + 2 H+ <=> Fe2+ + Sirohydrochlorin (R02864, EC 4.99.1.4). Catalysed by uroporphyrin-III C-methyltransferase / precorrin-2 dehydrogenase / sirohydrochlorin ferrochelatase: cobA.

Heme biosynthesis, bacteria, glutamyl-tRNA => coproporphyrin III => heme (module M00926, partly present):
1. L-Glutamyl-tRNA(Glu) <=> (S)-4-Amino-5-oxopentanoate. Reaction R04109.
2. (S)-4-Amino-5-oxopentanoate <=> 5-Aminolevulinate. Reaction R02272.
3. 5-Aminolevulinate <=> Porphobilinogen. Reaction R00036 (hemB), as in step 4 of module M00121.
4. Porphobilinogen <=> Hydroxymethylbilane. Reaction R00084 (hemC), as in step 5 of module M00121.
5. Hydroxymethylbilane <=> Uroporphyrinogen III. Reaction R03165 (ABII15_15335, ABII15_16990), as in step 6 of module M00121.
6. Uroporphyrinogen III <=> Coproporphyrinogen III. Reaction R03197 (hemE), as in step 7 of module M00121.
7. Coproporphyrinogen III <=> Coproporphyrin III. Coproporphyrinogen III + 3 Oxygen <=> Coproporphyrin III + 3 Hydrogen peroxide (R04178, EC 1.3.3.15). Catalysed by protoporphyrinogen/coproporphyrinogen III oxidase: hemG.
8. Coproporphyrin III <=> Fe-coproporphyrin III. Reaction R11329.
9. Fe-coproporphyrin III <=> Heme. Fe-coproporphyrin III + 2 Hydrogen peroxide <=> Heme + 2 CO2 + 4 H2O (R11522, EC 1.3.98.5). Catalysed by hydrogen peroxide-dependent heme synthase: hemQ (ABII15_29795).

Thiamine biosynthesis, prokaryotes, AIR (+ DXP/glycine) => TMP/TPP (module M00895, partly present):
1. Sulfur-carrier protein <=> Adenylyl-[sulfur-carrier protein]. Reaction R07459.
2. Adenylyl-[sulfur-carrier protein] <=> Thiocarboxy-[sulfur-carrier protein]. Reaction R07461.
3. New starting compound: Glycine <=> Iminoglycine. Glycine + Oxygen <=> Iminoglycine + Hydrogen peroxide (R07463, EC 1.4.3.19). Catalysed by glycine oxidase: thiO (ABII15_10815).
4. 1-Deoxy-D-xylulose 5-phosphate + Iminoglycine + Thiocarboxy-[sulfur-carrier protein] <=> 2-[(2R,5Z)-2-Carboxy-4-methylthiazol-5(2H)-ylidene]ethyl phosphate. 1-Deoxy-D-xylulose 5-phosphate + Iminoglycine + Thiocarboxy-[sulfur-carrier protein] <=> 2-[(2R,5Z)-2-Carboxy-4-methylthiazol-5(2H)-ylidene]ethyl phosphate + Sulfur-carrier protein + 2 H2O (R10247, EC 2.8.1.10). Catalysed by thiazole synthase: ABII15_10825.
5. 2-[(2R,5Z)-2-Carboxy-4-methylthiazol-5(2H)-ylidene]ethyl phosphate <=> 2-(2-Carboxy-4-methylthiazol-5-yl)ethyl phosphate. Reaction R09977.
6. New starting compound: Aminoimidazole ribotide <=> 4-Amino-2-methyl-5-(phosphooxymethyl)pyrimidine. Aminoimidazole ribotide + S-Adenosyl-L-methionine <=> 4-Amino-2-methyl-5-(phosphooxymethyl)pyrimidine + 5'-Deoxyadenosine + L-Methionine + Formate + CO (R03472, EC 4.1.99.17). Catalysed by phosphomethylpyrimidine synthase: thiC (ABII15_19445).
7. 4-Amino-2-methyl-5-(phosphooxymethyl)pyrimidine <=> 4-Amino-5-hydroxymethyl-2-methylpyrimidine diphosphate. ATP + 4-Amino-2-methyl-5-(phosphooxymethyl)pyrimidine <=> ADP + 4-Amino-5-hydroxymethyl-2-methylpyrimidine diphosphate (R04509, EC 2.7.4.7). Catalysed by hydroxymethylpyrimidine/phosphomethylpyrimidine kinase: thiD (ABII15_27470).
8. 4-Amino-5-hydroxymethyl-2-methylpyrimidine diphosphate + 2-(2-Carboxy-4-methylthiazol-5-yl)ethyl phosphate <=> Thiamin monophosphate. 4-Amino-5-hydroxymethyl-2-methylpyrimidine diphosphate + 2-(2-Carboxy-4-methylthiazol-5-yl)ethyl phosphate <=> Thiamin monophosphate + Diphosphate + CO2 (R10712, EC 2.5.1.3). Catalysed by thiamine-phosphate pyrophosphorylase: thiE (ABII15_10795).
9. Thiamin monophosphate <=> Thiamin diphosphate. ATP + Thiamin monophosphate <=> ADP + Thiamin diphosphate (R00617, EC 2.7.4.16). Catalysed by thiamine-monophosphate kinase: ABII15_27465.

Trehalose biosynthesis, D-glucose-1P => trehalose (module M00565, partly present):
1. D-Glucose 1-phosphate <=> ADP-glucose. ATP + D-Glucose 1-phosphate <=> Diphosphate + ADP-glucose (R00948, EC 2.7.7.27). Catalysed by glucose-1-phosphate adenylyltransferase: glgC (ABII15_34515).
2. ADP-glucose <=> Amylose. Reaction R02421.
3. Amylose <=> Starch (R02110, EC 2.4.1.18). Catalysed by 1,4-alpha-glucan branching enzyme: glgB (ABII15_26620), glgB (ABII15_36800).
4. Starch <=> Maltodextrin. Starch + n H2O <=> (n+1) Maltodextrin (R11261, EC 3.2.1.68). Catalysed by isoamylase: glgX (ABII15_26755), glgX (ABII15_29995), glgX (ABII15_36830).
5. Maltodextrin <=> 1-alpha-D-[(1->4)-alpha-D-Glucosyl](n-1)-alpha-D-glucopyranoside (R01824, EC 5.4.99.15). Catalysed by (1->4)-alpha-D-glucan 1-alpha-D-glucosylmutase: treY (ABII15_29985).
6. 1-alpha-D-[(1->4)-alpha-D-Glucosyl](n-1)-alpha-D-glucopyranoside <=> alpha,alpha-Trehalose. 1-alpha-D-[(1->4)-alpha-D-Glucosyl](n-1)-alpha-D-glucopyranoside + H2O <=> alpha,alpha-Trehalose + Maltodextrin (R11256, EC 3.2.1.141). Catalysed by maltooligosyltrehalose trehalohydrolase: treZ (ABII15_29965).

Guanine ribonucleotide biosynthesis, IMP => GDP,GTP (module M00050, partly present):
1. IMP <=> Xanthosine 5'-phosphate. Reaction R01130.
2. Xanthosine 5'-phosphate <=> GMP. ATP + Xanthosine 5'-phosphate + Ammonia <=> AMP + Diphosphate + GMP (R01230, EC 6.3.5.2). Catalysed by GMP synthase (glutamine-hydrolysing): guaA (ABII15_23335). Alternatively: ATP + Xanthosine 5'-phosphate + L-Glutamine + H2O <=> AMP + Diphosphate + GMP + L-Glutamate (R01231, EC 6.3.5.2). Catalysed by GMP synthase (glutamine-hydrolysing): guaA.
3. GMP <=> GDP. ATP + GMP <=> ADP + GDP (R00332, EC 2.7.4.8). Catalysed by guanylate kinase: gmk (ABII15_06575).
4. GDP <=> GTP. ATP + GDP <=> ADP + GTP (R00330, EC 2.7.4.6). Catalysed by nucleoside-diphosphate kinase: ndk.

Deoxyribonucleotide biosynthesis, ADP/GDP/CDP/UDP => dATP/dGTP/dCTP/dUTP (module M00053, partly present):
1. ADP <=> dADP. Reaction R02017.
2. dADP <=> dATP. ATP + dADP <=> ADP + dATP (R01137, EC 2.7.4.6). Catalysed by nucleoside-diphosphate kinase: ndk.
3. New starting compound: GDP <=> dGDP. Reaction R02019.
4. dGDP <=> dGTP. ATP + dGDP <=> ADP + dGTP (R01857, EC 2.7.4.6). Catalysed by nucleoside-diphosphate kinase: ndk.
5. New starting compound: CDP <=> dCDP. Reaction R02024.
6. dCDP <=> dCTP. ATP + dCDP <=> ADP + dCTP (R02326, EC 2.7.4.6). Catalysed by nucleoside-diphosphate kinase: ndk.
7. New starting compound: UDP <=> dUDP. Reaction R02018.
8. dUDP <=> dUTP. Reaction R02331 (ndk), as in step 2 of module M00938.

Semi-phosphorylative Entner-Doudoroff pathway, gluconate => glycerate-3P (module M00308, partly present):
1. D-Gluconic acid <=> 2-Dehydro-3-deoxy-D-gluconate. Reaction R01538.
2. 2-Dehydro-3-deoxy-D-gluconate <=> 2-Dehydro-3-deoxy-6-phospho-D-gluconate. ATP + 2-Dehydro-3-deoxy-D-gluconate <=> ADP + 2-Dehydro-3-deoxy-6-phospho-D-gluconate (R01541, EC 2.7.1.45). Catalysed by 2-dehydro-3-deoxygluconokinase: ABII15_24575.
3. 2-Dehydro-3-deoxy-6-phospho-D-gluconate <=> D-Glyceraldehyde 3-phosphate + Pyruvate (R05605, EC 4.1.2.14). Catalysed by 2-dehydro-3-deoxyphosphogluconate aldolase / (4S)-4-hydroxy-2-oxoglutarate aldolase: eda (ABII15_36465).
4. D-Glyceraldehyde 3-phosphate <=> 3-Phospho-D-glyceroyl phosphate. Reaction R01061 (gap), as in step 6 of module M00001.
5. 3-Phospho-D-glyceroyl phosphate <=> 3-Phospho-D-glycerate. Reaction R01512 (ABII15_09725), as in step 7 of module M00001.

Ergothioneine biosynthesis, bacteria, histidine => ergothioneine (module M01062, partly present):
1. L-Glutamate + L-Cysteine <=> gamma-L-Glutamyl-L-cysteine. ATP + L-Glutamate + L-Cysteine <=> ADP + Orthophosphate + gamma-L-Glutamyl-L-cysteine (R00894, EC 6.3.2.2). Catalysed by glutamate---cysteine ligase: egtA (ABII15_34885).
2. New starting compound: L-Histidine <=> Hercynine. L-Histidine + 3 S-Adenosyl-L-methionine + H+ <=> Hercynine + 3 S-Adenosyl-L-homocysteine (R01169, EC 2.1.1.44). Catalysed by L-histidine Nalpha-methyltransferase: egtD (ABII15_34870).
3. gamma-L-Glutamyl-L-cysteine + Hercynine <=> gamma-L-Glutamyl-S-(hercyn-2-yl)-L-cysteine S-oxide. Hercynine + gamma-L-Glutamyl-L-cysteine + Oxygen <=> gamma-L-Glutamyl-S-(hercyn-2-yl)-L-cysteine S-oxide + H2O (R11013, EC 1.14.99.50). Catalysed by gamma-glutamyl hercynylcysteine S-oxide synthase: egtB (ABII15_34880).
4. gamma-L-Glutamyl-S-(hercyn-2-yl)-L-cysteine S-oxide <=> S-(Hercyn-2-yl)-L-cysteine S-oxide. gamma-L-Glutamyl-S-(hercyn-2-yl)-L-cysteine S-oxide + H2O <=> S-(Hercyn-2-yl)-L-cysteine S-oxide + L-Glutamate (R11021, EC 3.5.1.118). Catalysed by gamma-glutamyl hercynylcysteine S-oxide hydrolase: egtC (ABII15_34875).
5. S-(Hercyn-2-yl)-L-cysteine S-oxide <=> Ergothioneine. Reaction R11023.

Methionine degradation (module M00035, partly present):
1. L-Methionine <=> S-Adenosyl-L-methionine. Orthophosphate + Diphosphate + S-Adenosyl-L-methionine <=> ATP + L-Methionine + H2O (R00177, EC 2.5.1.6). Catalysed by S-adenosylmethionine synthetase: metK (ABII15_06560), metK (ABII15_38880).
2. S-Adenosyl-L-methionine <=> S-Adenosyl-L-homocysteine. Reaction R04858.
3. S-Adenosyl-L-homocysteine <=> L-Homocysteine. S-Adenosyl-L-homocysteine + H2O <=> Adenosine + L-Homocysteine (R00192, EC 3.13.2.1). Catalysed by adenosylhomocysteinase: ahcY (ABII15_15725), ahcY (ABII15_38860).
4. L-Serine + L-Homocysteine <=> L-Cystathionine. L-Serine + L-Homocysteine <=> L-Cystathionine + H2O (R01290, EC 4.2.1.22). Catalysed by cystathionine beta-synthase: ABII15_16055.

Pyrimidine ribonucleotide biosynthesis, UMP => UDP/UTP,CDP/CTP (module M00052, partly present):
1. UMP <=> UDP. ATP + UMP <=> ADP + UDP (R00158, EC 2.7.4.22). Catalysed by uridylate kinase: pyrH (ABII15_27735).
2. UDP <=> UTP. ATP + UDP <=> ADP + UTP (R00156, EC 2.7.4.6). Catalysed by nucleoside-diphosphate kinase: ndk.
3. UTP <=> CTP. Reaction R00571 or R00573.
4. CTP <=> CDP. ATP + CDP <=> ADP + CTP (R00570, EC 2.7.4.6). Catalysed by nucleoside-diphosphate kinase: ndk.

Histidine degradation, histidine => N-formiminoglutamate => glutamate (module M00045, partly present):
1. L-Histidine <=> Urocanate. L-Histidine <=> Urocanate + Ammonia (R01168, EC 4.3.1.3). Catalysed by histidine ammonia-lyase: ABII15_16035.
2. Urocanate <=> 4-Imidazolone-5-propanoate. 4-Imidazolone-5-propanoate <=> Urocanate + H2O (R02914, EC 4.2.1.49). Catalysed by urocanate hydratase: hutU (ABII15_04635).
3. 4-Imidazolone-5-propanoate <=> N-Formimino-L-glutamate. 4-Imidazolone-5-propanoate + H2O <=> N-Formimino-L-glutamate (R02288, EC 3.5.2.7). Catalysed by imidazolonepropionase: hutI (ABII15_15955).
4. N-Formimino-L-glutamate <=> N-Formyl-L-glutamate. Reaction R02286.
5. N-Formyl-L-glutamate <=> L-Glutamate. Reaction R00525.

NAD biosynthesis, aspartate => quinolinate => NAD (module M00115, partly present):
1. L-Aspartate <=> Iminoaspartate. Reaction R00481 or R07410 or R07407.
2. Iminoaspartate <=> Quinolinate. Quinolinate + 2 H2O + Orthophosphate <=> Iminoaspartate + Glycerone phosphate (R04292, EC 2.5.1.72). Catalysed by quinolinate synthase: nadA (ABII15_11090).
3. Quinolinate <=> Nicotinate D-ribonucleotide. Nicotinate D-ribonucleotide + Diphosphate + CO2 <=> Quinolinate + 5-Phospho-alpha-D-ribose 1-diphosphate (R03348, EC 2.4.2.19). Catalysed by nicotinate-nucleotide pyrophosphorylase (carboxylating): nadC (ABII15_17255).
4. Nicotinate D-ribonucleotide <=> Deamino-NAD+. ATP + Nicotinate D-ribonucleotide <=> Diphosphate + Deamino-NAD+ (R03005, EC 2.7.7.18). Catalysed by nicotinate-nucleotide adenylyltransferase: nadD (ABII15_13320).
5. Deamino-NAD+ <=> NAD+. Reaction R00189 or R00257.

Isoleucine biosynthesis, pyruvate => 2-oxobutanoate (module M00535, partly present):
1. Pyruvate <=> (R)-2-Methylmalate. Reaction R07399.
2. (R)-2-Methylmalate <=> 2-Methylmaleate. (R)-2-Methylmalate <=> 2-Methylmaleate + H2O (R03896, EC 4.2.1.35). Catalysed by 3-isopropylmalate/(R)-2-methylmalate dehydratase large subunit: leuC; 3-isopropylmalate/(R)-2-methylmalate dehydratase small subunit: leuD.
3. 2-Methylmaleate <=> D-erythro-3-Methylmalate. 2-Methylmaleate + H2O <=> D-erythro-3-Methylmalate (R03898, EC 4.2.1.35). Catalysed by 3-isopropylmalate/(R)-2-methylmalate dehydratase large subunit: leuC; 3-isopropylmalate/(R)-2-methylmalate dehydratase small subunit: leuD.
4. D-erythro-3-Methylmalate <=> 2-Oxobutanoate. 2-Oxobutanoate + CO2 + NADH + H+ <=> D-erythro-3-Methylmalate + NAD+ (R00994, EC 1.1.1.85). Catalysed by 3-isopropylmalate dehydrogenase: ABII15_27135.

Pantothenate biosynthesis, 2-oxoisovalerate/spermine => pantothenate (module M00913, partly present):
1. 3-Methyl-2-oxobutanoic acid <=> 2-Dehydropantoate. 5,10-Methylenetetrahydrofolate + 3-Methyl-2-oxobutanoic acid + H2O <=> Tetrahydrofolate + 2-Dehydropantoate (R01226, EC 2.1.2.11). Catalysed by 3-methyl-2-oxobutanoate hydroxymethyltransferase: panB (ABII15_11540).
2. 2-Dehydropantoate <=> (R)-Pantoate. Reaction R02472.
3. New starting compound: Spermine <=> 3-Aminopropanal. Reaction R09076.
4. 3-Aminopropanal <=> beta-Alanine. 3-Aminopropanal + NAD+ + H2O <=> beta-Alanine + NADH + H+ (R00904, EC 1.2.1.3). Catalysed by aldehyde dehydrogenase (NAD+): ABII15_12005, ABII15_17465.
5. (R)-Pantoate + beta-Alanine <=> Pantothenate. ATP + (R)-Pantoate + beta-Alanine <=> AMP + Diphosphate + Pantothenate (R02473, EC 6.3.2.1). Catalysed by pantoate--beta-alanine ligase: panC (ABII15_17265).

Thiamine salvage pathway, HMP/HET => TMP (module M00899, partly present):
1. 5-(2-Hydroxyethyl)-4-methylthiazole <=> 4-Methyl-5-(2-phosphooxyethyl)thiazole. Reaction R04448.
